FNEB6-bin-10_model_KBase_model (celawson87/reverseEcology): Reactions with no subsystem (part 3 of 4)
Organism: an organism or community that the file does not name
456 reactions and 437 genes.

242. anteisoheptadecanoyl-lipoteichoic acid synthesis (n=24), linked, N-acetylglucosamine substituted (rxn10311_c0), EC 2.7.8.-
   24 UDP-N-acetylglucosamine + Anteisoheptadecanoyllipoteichoic acid (n=24), linked, unsubstituted ⇌ 24 UDP + Anteisoheptadecanoyllipoteichoic acid (n=24), linked, N-acetyl-D-glucosamine  (cytosol_0)
   Genes: FNEB6-bin-10.genome.CDS.11260

243. citrate hydroxymutase (rxn00973_c0), EC 4.2.1.3
   Citrate ⇌ Isocitrate  (cytosol_0)
   Genes: FNEB6-bin-10.genome.CDS.10769

244. (S,S)-Butane-2,3-diol:NAD+ oxidoreductase (rxn02632_c0)
   NAD + (S,S)-2,3-Butanediol ⇌ NADH + H+ + (S)-Acetoin  (cytosol_0)
   Genes: FNEB6-bin-10.genome.CDS.13108

245. carbamate hydro-lyase (rxn05063_c0), EC 4.2.1.104
   H2O + Cyanate → Carbamate  (cytosol_0)
   Genes: FNEB6-bin-10.genome.CDS.11066

246. DNA replication (rxn13783_c0)
   → DNA replication  (cytosol_0)
   Genes: (FNEB6-bin-10.genome.CDS.8591) and (FNEB6-bin-10.genome.CDS.13857 or FNEB6-bin-10.genome.CDS.8693) and (FNEB6-bin-10.genome.CDS.9540) and (FNEB6-bin-10.genome.CDS.13244) and (FNEB6-bin-10.genome.CDS.8647) and (FNEB6-bin-10.genome.CDS.9232) and (FNEB6-bin-10.genome.CDS.13245) and (FNEB6-bin-10.genome.CDS.12470 or FNEB6-bin-10.genome.CDS.5455) and (FNEB6-bin-10.genome.CDS.8048) and (FNEB6-bin-10.genome.CDS.8063) and (FNEB6-bin-10.genome.CDS.13201) and (FNEB6-bin-10.genome.CDS.10574) and (FNEB6-bin-10.genome.CDS.13203) and (FNEB6-bin-10.genome.CDS.10748) and (FNEB6-bin-10.genome.CDS.9539) and (FNEB6-bin-10.genome.CDS.9544) and (FNEB6-bin-10.genome.CDS.14242) and (FNEB6-bin-10.genome.CDS.13931) and (FNEB6-bin-10.genome.CDS.10406) and (FNEB6-bin-10.genome.CDS.7468)

247. ATP:guanidinoethyyl-methyl-phosphate phosphotransferase (rxn03046_c0), EC 2.7.3.7
   ATP + Guanidinoethyl methyl phosphate ⇌ ADP + H+ + N'-Phosphoguanidinoethyl methyl phosphate  (cytosol_0)
   Genes: FNEB6-bin-10.genome.CDS.12933

248. Sulfate adenyltransferase (rxn09240_c0)
   H2O + ATP + GTP + Sulfate ⇌ Phosphate + PPi + GDP + H+ + APS  (cytosol_0)
   Genes: (FNEB6-bin-10.genome.CDS.11347) and (FNEB6-bin-10.genome.CDS.11346)

249. AMP sulfite thioredoxin disulfide oxidoreductaseadenosine 5 phosphosulfate forming (rxn05256_c0), EC 1.8.4.10
   APS + trdrd → AMP + H+ + Sulfite + trdox  (cytosol_0)
   Genes: (FNEB6-bin-10.genome.CDS.11352) and (FNEB6-bin-10.genome.CDS.11352)

250. peptide-methionine:thioredoxin-disulfide S-oxidoreductase (rxn07438_c0), EC 1.8.4.12
   H2O + trdox + Peptide-L-methionine ⇌ trdrd + Peptide-L-methionine (R)-S-oxide  (cytosol_0)
   Genes: FNEB6-bin-10.genome.CDS.8892 or FNEB6-bin-10.genome.CDS.11205

251. O3 acetyl L serine thiosulfate 2 amino 2 carboxyethyltransferase reducing L cysteine forming (rxn05733_c0), EC 2.5.1.47, 2.5.1.49
   H2S2O3 + O-Acetyl-L-serine + trdrd → Acetate + H+ + Sulfite + L-Cysteine + trdox  (cytosol_0)
   Genes: FNEB6-bin-10.genome.CDS.13182 or FNEB6-bin-10.genome.CDS.10970

252. 2-Acetyl-1-alkyl-sn-glycerol acetylhydrolase (rxn06567_c0), EC 3.1.1.71
   H2O + 1-Alkyl-2-acetyl-sn-glycerol ⇌ Acetate + H+ + 1-Alkyl-sn-glycerol  (cytosol_0)
   Genes: FNEB6-bin-10.genome.CDS.12377

253. O3-Acetyl-L-serine acetate-lyase (adding 3,4-dihydroxypyridin-1-yl) (rxn02862_c0), EC 2.5.1.52
   O-Acetyl-L-serine + 3,4-Dihydroxypyridine ⇌ Acetate + 2 H+ + 3-(3,4-Dihydroxypyridin-1-yl)-L-alanine  (cytosol_0)
   Genes: FNEB6-bin-10.genome.CDS.8983 or FNEB6-bin-10.genome.CDS.9000

254. 15-methyl-trans-hexa-dec-2-enoyl-ACP:NADP+ oxidoreductase (A-specific) (rxn05407_c0), EC 1.3.1.0
   NADPH + H+ + 15-methyl-trans-hexa-dec-2-enoyl-ACP → NADP + 15-methyl-hexa-decanoyl-ACP  (cytosol_0)
   Genes: FNEB6-bin-10.genome.CDS.11531 or FNEB6-bin-10.genome.CDS.11783

255. O-Succinylbenzoyl-CoA 1,4-dihydroxy-2-naphthoate-lyase (rxn02898_c0), EC 4.1.3.36
   Succinylbenzoyl-CoA → CoA + 1-4-Dihydroxy-2-naphthoate  (cytosol_0)
   Genes: FNEB6-bin-10.genome.CDS.10484 or FNEB6-bin-10.genome.CDS.13826 or FNEB6-bin-10.genome.CDS.13827 or FNEB6-bin-10.genome.CDS.13455

256. N-Acyl-D-glucosamine 6-phosphate 2-epimerase (rxn06240_c0), EC 5.1.3.9
   N-Acyl-D-mannosamine 6-phosphate ⇌ N-Acyl-D-glucosamine 6-phosphate  (cytosol_0)
   Genes: FNEB6-bin-10.genome.CDS.8791 or FNEB6-bin-10.genome.CDS.13452

257. N-Acyl-D-glucosamine 2-epimerase (rxn06208_c0), EC 5.1.3.8
   N-Acyl-D-glucosamine ⇌ N-Acyl-D-mannosamine  (cytosol_0)
   Genes: FNEB6-bin-10.genome.CDS.14126

258. Deoxylimonate A-ring-lactonohydrolase (rxn06488_c0), EC 3.1.1.46
   H2O + Deoxylimonate ⇌ H+ + Deoxylimononic acid D-ring-lactone  (cytosol_0)
   Genes: FNEB6-bin-10.genome.CDS.12734

259. succinate dehyrdogenase (rxn10126_c0)
   FADH2 + Ubiquinone-8 → FAD + H+ + Ubiquinol-8  (cytosol_0)
   Genes: ((FNEB6-bin-10.genome.CDS.14046) and (FNEB6-bin-10.genome.CDS.14045)) or ((FNEB6-bin-10.genome.CDS.14048)) or ((FNEB6-bin-10.genome.CDS.14047))

260. rxn03463 (rxn03463_c0), EC 2.4.99.8
   CMP-N-acetylneuraminate + GT1a ⇌ CMP + H+ + GQ1  (cytosol_0)
   Genes: FNEB6-bin-10.genome.CDS.10922

261. Acylneuraminyl hydrolase (rxn03465_c0), EC 3.2.1.18
   Neu5Ac + GT1b ⇌ H2O + GQ1  (cytosol_0)
   Genes: FNEB6-bin-10.genome.CDS.9041 or FNEB6-bin-10.genome.CDS.11042

262. 15-methyl-trans-hexa-dec-2-enoyl-ACP:NAD+ oxidoreductase (A-specific) (rxn05444_c0), EC 1.3.1.0
   NADH + H+ + 15-methyl-trans-hexa-dec-2-enoyl-ACP → NAD + 15-methyl-hexa-decanoyl-ACP  (cytosol_0)
   Genes: FNEB6-bin-10.genome.CDS.9418

263. ATP:nucleoside-phosphate phosphotransferase (rxn05814_c0), EC 2.7.4.4
   ATP + Nucleoside phosphate ⇌ ADP + NDP  (cytosol_0)
   Genes: FNEB6-bin-10.genome.CDS.12001 or FNEB6-bin-10.genome.CDS.12893

264. Methyltransferase (rxn11944_c0), EC 2.1.1.-
   S-Adenosyl-L-methionine + Tetrahydropteroyltri-L-glutamate → S-Adenosyl-homocysteine + H+ + 5-Methyltetrahydropteroyltri-L-glutamate  (cytosol_0)
   Genes: FNEB6-bin-10.genome.CDS.8852 or FNEB6-bin-10.genome.CDS.7830 or FNEB6-bin-10.genome.CDS.10829

265. S-Adenosyl-L-methionine:calmodulin-L-lysine N6-methyltransferase (rxn06570_c0), EC 2.1.1.60
   S-Adenosyl-L-methionine + Calmodulin L-lysine ⇌ S-Adenosyl-homocysteine + H+ + Calmodulin N6-methyl-L-lysine  (cytosol_0)
   Genes: FNEB6-bin-10.genome.CDS.10903

266. S Adenosyl L methionine unsaturated phospholipid methyltransferase methenylating (rxn06372_c0), EC 2.1.1.16
   S-Adenosyl-L-methionine + Phospholipid olefinic fatty acid ⇌ S-Adenosyl-homocysteine + H+ + Phospholipid methylene fatty acid  (cytosol_0)
   Genes: FNEB6-bin-10.genome.CDS.8749 or FNEB6-bin-10.genome.CDS.13747

267. 6-methyl-trans-oct-2-enoyl-ACP:NAD+ oxidoreductase (A-specific) (rxn05434_c0), EC 1.3.1.0
   NADH + H+ + 6-methyl-trans-oct-2-enoyl-ACP → NAD + 6-methyl-octanoyl-ACP  (cytosol_0)
   Genes: FNEB6-bin-10.genome.CDS.9418

268. 6-methyl-octanoyl-ACP:malonyl-[acyl-carrier-protein] C-acyltransferase (decarboxylating) (rxn05367_c0), EC 2.3.1.0
   Malonyl-acyl-carrierprotein- + 6-methyl-octanoyl-ACP → CO2 + ACP + 8-methyl-3-oxo-decanoyl-ACP  (cytosol_0)
   Genes: (FNEB6-bin-10.genome.CDS.13672) and (FNEB6-bin-10.genome.CDS.12391 or FNEB6-bin-10.genome.CDS.12890)

269. 8-methyl-3-oxo-decanoyl-ACP:NADP+ oxidoreductase (rxn05368_c0), EC 1.1.1.0
   NADPH + H+ + 8-methyl-3-oxo-decanoyl-ACP ⇌ NADP + 8-methyl-3-hydroxy-decanoyl-ACP  (cytosol_0)
   Genes: FNEB6-bin-10.genome.CDS.7821 or FNEB6-bin-10.genome.CDS.14207 or FNEB6-bin-10.genome.CDS.9734 or FNEB6-bin-10.genome.CDS.13450 or FNEB6-bin-10.genome.CDS.9235 or FNEB6-bin-10.genome.CDS.8369 or FNEB6-bin-10.genome.CDS.12224 or FNEB6-bin-10.genome.CDS.10240 or FNEB6-bin-10.genome.CDS.12837 or FNEB6-bin-10.genome.CDS.12801 or FNEB6-bin-10.genome.CDS.9297 or FNEB6-bin-10.genome.CDS.14132 or FNEB6-bin-10.genome.CDS.11662 or FNEB6-bin-10.genome.CDS.8987 or FNEB6-bin-10.genome.CDS.13559 or FNEB6-bin-10.genome.CDS.8120 or FNEB6-bin-10.genome.CDS.12888 or FNEB6-bin-10.genome.CDS.9729

270. Tricarballylate oxidase (rxn12500_c0)
   Ubiquinone-8 + tricarballylate ⇌ cis-Aconitate + Ubiquinol-8  (cytosol_0)
   Genes: (FNEB6-bin-10.genome.CDS.11489) and (FNEB6-bin-10.genome.CDS.11488)

271. FMNH2-dependent monooxygenase (sulfoacetate) (rxn08471_c0)
   O2 + FMNH2 + Sulfoacetate → H2O + Glyoxalate + FMN + H+ + Sulfite  (cytosol_0)
   Genes: FNEB6-bin-10.genome.CDS.8899 or FNEB6-bin-10.genome.CDS.9483 or FNEB6-bin-10.genome.CDS.9321

272. 12-methyl-trans-tetra-dec-2-enoyl-ACP:NAD+ oxidoreductase (A-specific) (rxn05437_c0), EC 1.3.1.0
   NADH + H+ + 12-methyl-trans-tetra-dec-2-enoyl-ACP → NAD + 12-methyl-tetra-decanoyl-ACP  (cytosol_0)
   Genes: FNEB6-bin-10.genome.CDS.9418

273. 12-methyl-tetra-decanoyl-ACP:malonyl-[acyl-carrier-protein] C-acyltransferase (decarboxylating) (rxn05379_c0), EC 2.3.1.0
   Malonyl-acyl-carrierprotein- + 12-methyl-tetra-decanoyl-ACP → CO2 + ACP + 14-methyl-3-oxo-hexa-decanoyl-ACP  (cytosol_0)
   Genes: (FNEB6-bin-10.genome.CDS.12391 or FNEB6-bin-10.genome.CDS.12890) and (FNEB6-bin-10.genome.CDS.13672)

274. 14-methyl-3-oxo-hexa-decanoyl-ACP:NADP+ oxidoreductase (rxn05380_c0), EC 1.1.1.0
   NADPH + H+ + 14-methyl-3-oxo-hexa-decanoyl-ACP ⇌ NADP + 14-methyl-3-hydroxy-hexa-decanoyl-ACP  (cytosol_0)
   Genes: FNEB6-bin-10.genome.CDS.14132 or FNEB6-bin-10.genome.CDS.11662 or FNEB6-bin-10.genome.CDS.8987 or FNEB6-bin-10.genome.CDS.13559 or FNEB6-bin-10.genome.CDS.8120 or FNEB6-bin-10.genome.CDS.12888 or FNEB6-bin-10.genome.CDS.9729 or FNEB6-bin-10.genome.CDS.7821 or FNEB6-bin-10.genome.CDS.14207 or FNEB6-bin-10.genome.CDS.9734 or FNEB6-bin-10.genome.CDS.13450 or FNEB6-bin-10.genome.CDS.9235 or FNEB6-bin-10.genome.CDS.12224 or FNEB6-bin-10.genome.CDS.8369 or FNEB6-bin-10.genome.CDS.12837 or FNEB6-bin-10.genome.CDS.10240 or FNEB6-bin-10.genome.CDS.12801 or FNEB6-bin-10.genome.CDS.9297

275. 2C methyl D erythritol 2 4 cyclodiphosphate dehydratase (rxn05293_c0)
   NADH + H+ + 2-C-methyl-D-erythritol2-4-cyclodiphosphate → H2O + NAD + 1-Hydroxy-2-methyl-2-butenyl 4-diphosphate  (cytosol_0)
   Genes: FNEB6-bin-10.genome.CDS.10932

276. rxn02687 (rxn02687_c0), EC 1.1.1.379, 1.2.1.-
   NAD + (R)-Mandelate ⇌ NADH + H+ + Benzoylformate  (cytosol_0)
   Genes: FNEB6-bin-10.genome.CDS.13185 or FNEB6-bin-10.genome.CDS.10945

277. 14-methyl-trans-pentadec-2-enoyl-ACP:NADP+ oxidoreductase (A-specific) (rxn05432_c0), EC 1.3.1.0
   NADPH + H+ + 14-methyl-trans-pentadec-2-enoyl-ACP → NADP + 14-methyl-pentadecanoyl-ACP  (cytosol_0)
   Genes: FNEB6-bin-10.genome.CDS.11531 or FNEB6-bin-10.genome.CDS.11783

278. 2-Aryl-2-methylmalonate carboxy-lyase (rxn03509_c0), EC 4.1.1.76
   H+ + 2-Aryl-2-methylmalonate ⇌ CO2 + 2-Arylpropionate  (cytosol_0)
   Genes: FNEB6-bin-10.genome.CDS.11923

279. ATP sedoheptulose 1 phosphotransferase (rxn02703_c0), EC 2.7.1.3
   ATP + Volemulose ⇌ ADP + Sedoheptulose 1-phosphate  (cytosol_0)
   Genes: FNEB6-bin-10.genome.CDS.13904

280. reduced riboflavin NAD oxidoreductase (rxn08521_c0), EC 1.5.1.30, 1.5.1.41
   NADH + 2 H+ + Riboflavin ⇌ NAD + Reduced riboflavin  (cytosol_0)
   Genes: FNEB6-bin-10.genome.CDS.14007

281. Protein glutamine amidohydrolase (rxn06194_c0), EC 3.5.1.44
   H2O + Protein glutamine ⇌ NH3 + Protein glutamate  (cytosol_0)
   Genes: FNEB6-bin-10.genome.CDS.10223

282. 10-methyl-trans-undec-2-enoyl-ACP:NADP+ oxidoreductase (A-specific) (rxn05424_c0), EC 1.3.1.0
   NADPH + H+ + 10-methyl-trans-undec-2-enoyl-ACP → NADP + 10-methyl-undecanoyl-ACP  (cytosol_0)
   Genes: FNEB6-bin-10.genome.CDS.11531 or FNEB6-bin-10.genome.CDS.11783

283. 10-methyl-undecanoyl-ACP:malonyl-[acyl-carrier-protein] C-acyltransferase (decarboxylating) (rxn05425_c0), EC 2.3.1.0
   Malonyl-acyl-carrierprotein- + 10-methyl-undecanoyl-ACP → CO2 + ACP + 12-methyl-3-oxo-tridecanoyl-ACP  (cytosol_0)
   Genes: (FNEB6-bin-10.genome.CDS.12391 or FNEB6-bin-10.genome.CDS.12890) and (FNEB6-bin-10.genome.CDS.13672)

284. 12-methyl-3-oxo-tridecanoyl-ACP:NADP+ oxidoreductase (rxn05426_c0), EC 1.1.1.0
   NADPH + H+ + 12-methyl-3-oxo-tridecanoyl-ACP ⇌ NADP + 12-methyl-3-hydroxy-tridecanoyl-ACP  (cytosol_0)
   Genes: FNEB6-bin-10.genome.CDS.9734 or FNEB6-bin-10.genome.CDS.7821 or FNEB6-bin-10.genome.CDS.14207 or FNEB6-bin-10.genome.CDS.12801 or FNEB6-bin-10.genome.CDS.9297 or FNEB6-bin-10.genome.CDS.8369 or FNEB6-bin-10.genome.CDS.12224 or FNEB6-bin-10.genome.CDS.10240 or FNEB6-bin-10.genome.CDS.12837 or FNEB6-bin-10.genome.CDS.13450 or FNEB6-bin-10.genome.CDS.9235 or FNEB6-bin-10.genome.CDS.13559 or FNEB6-bin-10.genome.CDS.14132 or FNEB6-bin-10.genome.CDS.11662 or FNEB6-bin-10.genome.CDS.8987 or FNEB6-bin-10.genome.CDS.9729 or FNEB6-bin-10.genome.CDS.12888 or FNEB6-bin-10.genome.CDS.8120

285. 6-methyl-trans-oct-2-enoyl-ACP:NADP+ oxidoreductase (A-specific) (rxn05366_c0), EC 1.3.1.0
   NADPH + H+ + 6-methyl-trans-oct-2-enoyl-ACP → NADP + 6-methyl-octanoyl-ACP  (cytosol_0)
   Genes: FNEB6-bin-10.genome.CDS.11783 or FNEB6-bin-10.genome.CDS.11531

286. NAD kinase (dTTP) (rxn10060_c0), EC 2.7.1.23
   NAD + TTP ⇌ NADP + H+ + dTDP  (cytosol_0)
   Genes: FNEB6-bin-10.genome.CDS.8276

287. palmitoyl-lipoteichoic acid synthesis (n=24), linked, N-acetylglucosamine substituted (rxn10307_c0), EC 2.7.8.-
   24 UDP-N-acetylglucosamine + Palmitoyllipoteichoic acid (n=24), linked, unsubstituted ⇌ 24 UDP + Palmitoyllipoteichoic acid (n=24), linked, N-acetyl-D-glucosamine  (cytosol_0)
   Genes: FNEB6-bin-10.genome.CDS.11260

288. methionyl aminopeptidase (rxn12638_c0)
   H2O + gly-pro-L → Glycine + L-Proline  (cytosol_0)
   Genes: ((FNEB6-bin-10.genome.CDS.14179)) or ((FNEB6-bin-10.genome.CDS.12906)) or ((FNEB6-bin-10.genome.CDS.11292))

289. 11beta,21-dihydroxy-5beta-pregnane-3,20-dione:NADP+4,5-oxidoreductase (rxn14379_c0), EC 1.3.1.3
   NADP + 5beta-Pregnane-11beta,21-diol-3,20-dione ⇌ NADPH + H+ + Corticosterone  (cytosol_0)
   Genes: FNEB6-bin-10.genome.CDS.7569

290. FACOAL150(anteiso) (rxn05248_c0), EC 6.2.1.3
   ATP + CoA + fa4 → PPi + AMP + fa4coa  (cytosol_0)
   Genes: FNEB6-bin-10.genome.CDS.9621 or FNEB6-bin-10.genome.CDS.11708 or FNEB6-bin-10.genome.CDS.9620 or FNEB6-bin-10.genome.CDS.13217 or FNEB6-bin-10.genome.CDS.11541 or FNEB6-bin-10.genome.CDS.7570 or FNEB6-bin-10.genome.CDS.13321 or FNEB6-bin-10.genome.CDS.11502 or FNEB6-bin-10.genome.CDS.9874 or FNEB6-bin-10.genome.CDS.8970 or FNEB6-bin-10.genome.CDS.9786 or FNEB6-bin-10.genome.CDS.12853 or FNEB6-bin-10.genome.CDS.8368 or FNEB6-bin-10.genome.CDS.9704 or FNEB6-bin-10.genome.CDS.14050 or FNEB6-bin-10.genome.CDS.11711 or FNEB6-bin-10.genome.CDS.9987 or FNEB6-bin-10.genome.CDS.11585 or FNEB6-bin-10.genome.CDS.11522 or FNEB6-bin-10.genome.CDS.12598 or FNEB6-bin-10.genome.CDS.13345 or FNEB6-bin-10.genome.CDS.9240 or FNEB6-bin-10.genome.CDS.8837 or FNEB6-bin-10.genome.CDS.9705

291. 8-methyl-trans-non-2-enoyl-ACP:NADP+ oxidoreductase (A-specific) (rxn05420_c0), EC 1.3.1.0
   NADPH + H+ + 8-methyl-trans-non-2-enoyl-ACP → NADP + 8-methyl-nonanoyl-ACP  (cytosol_0)
   Genes: FNEB6-bin-10.genome.CDS.11531 or FNEB6-bin-10.genome.CDS.11783

292. 8-methyl-nonanoyl-ACP:malonyl-[acyl-carrier-protein] C-acyltransferase (decarboxylating) (rxn05421_c0), EC 2.3.1.0
   Malonyl-acyl-carrierprotein- + 8-methyl-nonanoyl-ACP → CO2 + ACP + 10-methyl-3-oxo-undecanoyl-ACP  (cytosol_0)
   Genes: (FNEB6-bin-10.genome.CDS.13672) and (FNEB6-bin-10.genome.CDS.12890 or FNEB6-bin-10.genome.CDS.12391)

293. 10-methyl-3-oxo-undecanoyl-ACP:NADP+ oxidoreductase (rxn05422_c0), EC 1.1.1.0
   NADPH + H+ + 10-methyl-3-oxo-undecanoyl-ACP ⇌ NADP + 10-methyl-3-hydroxy-undecanoyl-ACP  (cytosol_0)
   Genes: FNEB6-bin-10.genome.CDS.12801 or FNEB6-bin-10.genome.CDS.9297 or FNEB6-bin-10.genome.CDS.13450 or FNEB6-bin-10.genome.CDS.9235 or FNEB6-bin-10.genome.CDS.12224 or FNEB6-bin-10.genome.CDS.8369 or FNEB6-bin-10.genome.CDS.12837 or FNEB6-bin-10.genome.CDS.10240 or FNEB6-bin-10.genome.CDS.9734 or FNEB6-bin-10.genome.CDS.7821 or FNEB6-bin-10.genome.CDS.14207 or FNEB6-bin-10.genome.CDS.12888 or FNEB6-bin-10.genome.CDS.9729 or FNEB6-bin-10.genome.CDS.8120 or FNEB6-bin-10.genome.CDS.14132 or FNEB6-bin-10.genome.CDS.8987 or FNEB6-bin-10.genome.CDS.11662 or FNEB6-bin-10.genome.CDS.13559

294. lactate oxidation (rxn08792_c0), EC 1.1.2.3
   L-Lactate + Ubiquinone-8 → Pyruvate + Ubiquinol-8  (cytosol_0)
   Genes: FNEB6-bin-10.genome.CDS.8192 or FNEB6-bin-10.genome.CDS.13503 or FNEB6-bin-10.genome.CDS.8867

295. 10-methyl-trans-dodec-2-enoyl-ACP:NADP+ oxidoreductase (A-specific) (rxn05374_c0), EC 1.3.1.0
   NADPH + H+ + 10-methyl-trans-dodec-2-enoyl-ACP → NADP + 10-methyl-dodecanoyl-ACP  (cytosol_0)
   Genes: FNEB6-bin-10.genome.CDS.11783 or FNEB6-bin-10.genome.CDS.11531

296. 10-methyl-dodecanoyl-ACP:malonyl-[acyl-carrier-protein] C-acyltransferase (decarboxylating) (rxn05375_c0), EC 2.3.1.0
   Malonyl-acyl-carrierprotein- + 10-methyl-dodecanoyl-ACP → CO2 + ACP + 12-methyl-3-oxo-tetra-decanoyl-ACP  (cytosol_0)
   Genes: (FNEB6-bin-10.genome.CDS.12391 or FNEB6-bin-10.genome.CDS.12890) and (FNEB6-bin-10.genome.CDS.13672)

297. 12-methyl-3-oxo-tetra-decanoyl-ACP:NADP+ oxidoreductase (rxn05376_c0), EC 1.1.1.0
   NADPH + H+ + 12-methyl-3-oxo-tetra-decanoyl-ACP ⇌ NADP + 12-methyl-3-hydroxy-tetra-decanoyl-ACP  (cytosol_0)
   Genes: FNEB6-bin-10.genome.CDS.13559 or FNEB6-bin-10.genome.CDS.8987 or FNEB6-bin-10.genome.CDS.11662 or FNEB6-bin-10.genome.CDS.14132 or FNEB6-bin-10.genome.CDS.9729 or FNEB6-bin-10.genome.CDS.12888 or FNEB6-bin-10.genome.CDS.8120 or FNEB6-bin-10.genome.CDS.9734 or FNEB6-bin-10.genome.CDS.14207 or FNEB6-bin-10.genome.CDS.7821 or FNEB6-bin-10.genome.CDS.9297 or FNEB6-bin-10.genome.CDS.12801 or FNEB6-bin-10.genome.CDS.12837 or FNEB6-bin-10.genome.CDS.10240 or FNEB6-bin-10.genome.CDS.12224 or FNEB6-bin-10.genome.CDS.8369 or FNEB6-bin-10.genome.CDS.9235 or FNEB6-bin-10.genome.CDS.13450

298. 6-methyl-trans-hept-2-enoyl-ACP:NADP+ oxidoreductase (A-specific) (rxn05416_c0), EC 1.3.1.0
   NADPH + H+ + 6-methyl-trans-hept-2-enoyl-ACP → NADP + 6-methyl-heptanoyl-ACP  (cytosol_0)
   Genes: FNEB6-bin-10.genome.CDS.11783 or FNEB6-bin-10.genome.CDS.11531

299. 6-methyl-heptanoyl-ACP:malonyl-[acyl-carrier-protein] C-acyltransferase (decarboxylating) (rxn05417_c0), EC 2.3.1.0
   Malonyl-acyl-carrierprotein- + 6-methyl-heptanoyl-ACP → CO2 + ACP + 8-methyl-3-oxo-nonanoyl-ACP  (cytosol_0)
   Genes: (FNEB6-bin-10.genome.CDS.13672) and (FNEB6-bin-10.genome.CDS.12890 or FNEB6-bin-10.genome.CDS.12391)

300. 8-methyl-3-oxo-nonanoyl-ACP:NADP+ oxidoreductase (rxn05418_c0), EC 1.1.1.0
   NADPH + H+ + 8-methyl-3-oxo-nonanoyl-ACP ⇌ NADP + 8-methyl-3-hydroxy-nonanoyl-ACP  (cytosol_0)
   Genes: FNEB6-bin-10.genome.CDS.8120 or FNEB6-bin-10.genome.CDS.12888 or FNEB6-bin-10.genome.CDS.9729 or FNEB6-bin-10.genome.CDS.14132 or FNEB6-bin-10.genome.CDS.8987 or FNEB6-bin-10.genome.CDS.11662 or FNEB6-bin-10.genome.CDS.13559 or FNEB6-bin-10.genome.CDS.13450 or FNEB6-bin-10.genome.CDS.9235 or FNEB6-bin-10.genome.CDS.12224 or FNEB6-bin-10.genome.CDS.8369 or FNEB6-bin-10.genome.CDS.12837 or FNEB6-bin-10.genome.CDS.10240 or FNEB6-bin-10.genome.CDS.12801 or FNEB6-bin-10.genome.CDS.9297 or FNEB6-bin-10.genome.CDS.7821 or FNEB6-bin-10.genome.CDS.14207 or FNEB6-bin-10.genome.CDS.9734

301. anteisopentadecanoyl-lipoteichoic acid synthesis (n=24), linked, N-acetylglucosamine substituted (rxn10314_c0), EC 2.7.8.-
   24 UDP-N-acetylglucosamine + Anteisopentadecanoyllipoteichoic acid (n=24), linked, unsubstituted ⇌ 24 UDP + Anteisopentadecanoyllipoteichoic acid (n=24), linked, N-acetyl-D-glucosamine  (cytosol_0)
   Genes: FNEB6-bin-10.genome.CDS.11260

302. Biuret amidohydrolase (rxn03848_c0), EC 3.5.1.84
   H2O + H+ + Biuret ⇌ CO2 + NH3 + Urea  (cytosol_0)
   Genes: FNEB6-bin-10.genome.CDS.12815 or FNEB6-bin-10.genome.CDS.9442

303. 8-methyl-trans-dec-2-enoyl-ACP:NAD+ oxidoreductase (A-specific) (rxn05435_c0), EC 1.3.1.0
   NADH + H+ + 8-methyl-trans-dec-2-enoyl-ACP → NAD + 8-methyl-decanoyl-ACP  (cytosol_0)
   Genes: FNEB6-bin-10.genome.CDS.9418

304. 8-methyl-decanoyl-ACP:malonyl-[acyl-carrier-protein] C-acyltransferase (decarboxylating) (rxn05371_c0), EC 2.3.1.0
   Malonyl-acyl-carrierprotein- + 8-methyl-decanoyl-ACP → CO2 + ACP + 10-methyl-3-oxo-dodecanoyl-ACP  (cytosol_0)
   Genes: (FNEB6-bin-10.genome.CDS.13672) and (FNEB6-bin-10.genome.CDS.12890 or FNEB6-bin-10.genome.CDS.12391)

305. 10-methyl-3-oxo-dodecanoyl-ACP:NADP+ oxidoreductase (rxn05372_c0), EC 1.1.1.0
   NADPH + H+ + 10-methyl-3-oxo-dodecanoyl-ACP ⇌ NADP + 10-methyl-3-hydroxy-dodecanoyl-ACP  (cytosol_0)
   Genes: FNEB6-bin-10.genome.CDS.9729 or FNEB6-bin-10.genome.CDS.12888 or FNEB6-bin-10.genome.CDS.8120 or FNEB6-bin-10.genome.CDS.13559 or FNEB6-bin-10.genome.CDS.8987 or FNEB6-bin-10.genome.CDS.11662 or FNEB6-bin-10.genome.CDS.14132 or FNEB6-bin-10.genome.CDS.9297 or FNEB6-bin-10.genome.CDS.12801 or FNEB6-bin-10.genome.CDS.10240 or FNEB6-bin-10.genome.CDS.12837 or FNEB6-bin-10.genome.CDS.8369 or FNEB6-bin-10.genome.CDS.12224 or FNEB6-bin-10.genome.CDS.9235 or FNEB6-bin-10.genome.CDS.13450 or FNEB6-bin-10.genome.CDS.9734 or FNEB6-bin-10.genome.CDS.14207 or FNEB6-bin-10.genome.CDS.7821

306. uracil 5 carboxylate carboxy lyase uracil forming (rxn00716_c0), EC 4.1.1.66
   H+ + Uracil 5-carboxylate ⇌ CO2 + Uracil  (cytosol_0)
   Genes: FNEB6-bin-10.genome.CDS.14075 or FNEB6-bin-10.genome.CDS.13199 or FNEB6-bin-10.genome.CDS.7598

307. D ribose aldose ketose isomerase (rxn00798_c0), EC 5.3.1.20
   D-Ribose ⇌ D-Ribulose  (cytosol_0)
   Genes: FNEB6-bin-10.genome.CDS.13763

308. NCAIR synthetase and NCAIR mutase (rxn05229_c0)
   ATP + H2CO3 + AIR → ADP + Phosphate + H+ + 5'-Phosphoribosyl-4-carboxy-5-aminoimidazole  (cytosol_0)
   Genes: (FNEB6-bin-10.genome.CDS.10791) and (FNEB6-bin-10.genome.CDS.10792)

309. FMN-dependent monooxygenase (hexanesulfonate) (rxn10067_c0)
   O2 + FMNH2 + hexanesulfonate → H2O + FMN + H+ + Sulfite + hexanal  (cytosol_0)
   Genes: FNEB6-bin-10.genome.CDS.8899 or FNEB6-bin-10.genome.CDS.9483 or FNEB6-bin-10.genome.CDS.9321

310. 14-methyl-trans-pentadec-2-enoyl-ACP:NAD+ oxidoreductase (A-specific) (rxn05450_c0), EC 1.3.1.0
   NADH + H+ + 14-methyl-trans-pentadec-2-enoyl-ACP → NAD + 14-methyl-pentadecanoyl-ACP  (cytosol_0)
   Genes: FNEB6-bin-10.genome.CDS.9418

311. N-Methyl-2-oxoglutaramate methylamidohydrolase (rxn01161_c0), EC 3.5.1.36
   H2O + N-Methyl-2-oxoglutaramate ⇌ 2-Oxoglutarate + Methanamine  (cytosol_0)
   Genes: FNEB6-bin-10.genome.CDS.13992 or FNEB6-bin-10.genome.CDS.10674

312. 2-oxoglutarate synthase (rev) (rxn05939_c0), EC 1.2.7.3
   CO2 + H+ + Succinyl-CoA + Reducedferredoxin ⇌ CoA + 2-Oxoglutarate + Oxidizedferredoxin  (cytosol_0)
   Genes: ((FNEB6-bin-10.genome.CDS.9962)) or ((FNEB6-bin-10.genome.CDS.9963))

313. Ferredoxin:NADP+ oxidoreductase (rxn05937_c0), EC 1.18.1.2
   NADP + H+ + Reducedferredoxin ⇌ NADPH + Oxidizedferredoxin  (cytosol_0)
   Genes: FNEB6-bin-10.genome.CDS.9430 or FNEB6-bin-10.genome.CDS.13134 or FNEB6-bin-10.genome.CDS.14154

314. 13-methyl-trans-tetra-dec-2-enoyl-ACP:NAD+ oxidoreductase (A-specific) (rxn05443_c0), EC 1.3.1.0
   NADH + H+ + 13-methyl-trans-tetra-dec-2-enoyl-ACP → NAD + 13-methyl-tetra-decanoyl-ACP  (cytosol_0)
   Genes: FNEB6-bin-10.genome.CDS.9418

315. 13-methyl-tetra-decanoyl-ACP:malonyl-[acyl-carrier-protein] C-acyltransferase (decarboxylating) (rxn05404_c0), EC 2.3.1.0
   Malonyl-acyl-carrierprotein- + 13-methyl-tetra-decanoyl-ACP → CO2 + ACP + 15-methyl-3-oxo-hexa-decanoyl-ACP  (cytosol_0)
   Genes: (FNEB6-bin-10.genome.CDS.12890 or FNEB6-bin-10.genome.CDS.12391) and (FNEB6-bin-10.genome.CDS.13672)

316. 15-methyl-3-oxo-hexa-decanoyl-ACP:NADP+ oxidoreductase (rxn05405_c0), EC 1.1.1.0
   NADPH + H+ + 15-methyl-3-oxo-hexa-decanoyl-ACP ⇌ NADP + 15-methyl-3-hydroxy-hexa-decanoyl-ACP  (cytosol_0)
   Genes: FNEB6-bin-10.genome.CDS.14132 or FNEB6-bin-10.genome.CDS.8987 or FNEB6-bin-10.genome.CDS.11662 or FNEB6-bin-10.genome.CDS.13559 or FNEB6-bin-10.genome.CDS.12888 or FNEB6-bin-10.genome.CDS.9729 or FNEB6-bin-10.genome.CDS.8120 or FNEB6-bin-10.genome.CDS.9734 or FNEB6-bin-10.genome.CDS.7821 or FNEB6-bin-10.genome.CDS.14207 or FNEB6-bin-10.genome.CDS.12801 or FNEB6-bin-10.genome.CDS.9297 or FNEB6-bin-10.genome.CDS.13450 or FNEB6-bin-10.genome.CDS.9235 or FNEB6-bin-10.genome.CDS.12224 or FNEB6-bin-10.genome.CDS.8369 or FNEB6-bin-10.genome.CDS.10240 or FNEB6-bin-10.genome.CDS.12837

317. 4-amino-5-hydroxymethyl-2-methylpyrimidine synthetase (rxn09997_c0)
   H2O + AIR ⇌ 0.5 O2 + Phosphate + H+ + Glycolaldehyde + Toxopyrimidine  (cytosol_0)
   Genes: FNEB6-bin-10.genome.CDS.8426 or FNEB6-bin-10.genome.CDS.7891

318. Undecaprenyl-diphospho-N-acetylmuramoyl-(N-acetylglucosamine)- (rxn03406_c0), EC 6.3.1.2
   ATP + NH3 + Undecaprenyl-diphospho-N-acetylmuramoyl-(N-acetylglucosamine)-L-alanyl-D-glutamyl-L-lysyl-D-alanyl-D-alanine → ADP + Phosphate + H+ + Undecaprenyl-diphospho-N-acetylmuramoyl-(N-acetylglucosamine)-L-alanyl-D-glutaminyl-L-lysyl-D-alanyl-D-alanine  (cytosol_0)
   Genes: FNEB6-bin-10.genome.CDS.9167

319. 10-methyl-trans-undec-2-enoyl-ACP:NAD+ oxidoreductase (A-specific) (rxn05448_c0), EC 1.3.1.0
   NADH + H+ + 10-methyl-trans-undec-2-enoyl-ACP → NAD + 10-methyl-undecanoyl-ACP  (cytosol_0)
   Genes: FNEB6-bin-10.genome.CDS.9418

320. 6-methyl-trans-hept-2-enoyl-ACP:NAD+ oxidoreductase (A-specific) (rxn05446_c0), EC 1.3.1.0
   NADH + H+ + 6-methyl-trans-hept-2-enoyl-ACP → NAD + 6-methyl-heptanoyl-ACP  (cytosol_0)
   Genes: FNEB6-bin-10.genome.CDS.9418

321. guanylate kinase (GMP:dATP) (rxn09562_c0)
   H+ + dATP + GMP ⇌ GDP + dADP  (cytosol_0)
   Genes: FNEB6-bin-10.genome.CDS.12893 or FNEB6-bin-10.genome.CDS.12001

322. rxn03282 (rxn03282_c0), EC 1.1.1.1
   NAD + 5beta-Cholestane-3alpha,7alpha,26-triol ⇌ NADH + H+ + 3alpha,7alpha-Dihydroxy-5beta-cholestan-26-al  (cytosol_0)
   Genes: FNEB6-bin-10.genome.CDS.11496 or FNEB6-bin-10.genome.CDS.12899 or FNEB6-bin-10.genome.CDS.13084 or FNEB6-bin-10.genome.CDS.10654 or FNEB6-bin-10.genome.CDS.10044

323. acyl-CoA dehydrogenase (octanoyl-CoA) (rxn10011_c0)
   NADH + H+ + (2E)-Octenoyl-CoA → NAD + Octanoyl-CoA  (cytosol_0)
   Genes: FNEB6-bin-10.genome.CDS.11510 or FNEB6-bin-10.genome.CDS.13373 or FNEB6-bin-10.genome.CDS.11509

324. RNA transcription (rxn13784_c0)
   → RNA transcription  (cytosol_0)
   Genes: (FNEB6-bin-10.genome.CDS.8642) and (FNEB6-bin-10.genome.CDS.8380) and (FNEB6-bin-10.genome.CDS.7763) and (FNEB6-bin-10.genome.CDS.13722) and (FNEB6-bin-10.genome.CDS.8381) and (FNEB6-bin-10.genome.CDS.8414) and (FNEB6-bin-10.genome.CDS.10961) and (FNEB6-bin-10.genome.CDS.13048) and (FNEB6-bin-10.genome.CDS.8692)

325. rxn02260 (rxn02260_c0), EC 3.1.2.4, 6.2.1.-
   ADP + Phosphate + 3-Hydroxypropanoyl-CoA ⇌ ATP + CoA + H+ + Hydracrylic acid  (cytosol_0)
   Genes: FNEB6-bin-10.genome.CDS.12781

326. Ferrocytochrome-c:oxygen oxidoreductase (rxn00058_c0), EC 1.7.2.1, 1.9.3.1
   O2 + 4 H+ + 4 Cytochrome c2+ ⇌ 2 H2O + 4 Cytochrome c3+  (cytosol_0)
   Genes: ((FNEB6-bin-10.genome.CDS.12686)) or ((FNEB6-bin-10.genome.CDS.9563 or FNEB6-bin-10.genome.CDS.12552)) or ((FNEB6-bin-10.genome.CDS.8814 or FNEB6-bin-10.genome.CDS.10632)) or ((FNEB6-bin-10.genome.CDS.12687)) or ((FNEB6-bin-10.genome.CDS.12685)) or ((FNEB6-bin-10.genome.CDS.9562 or FNEB6-bin-10.genome.CDS.12553)) or ((FNEB6-bin-10.genome.CDS.12688)) or ((FNEB6-bin-10.genome.CDS.10633 or FNEB6-bin-10.genome.CDS.8815)) or ((FNEB6-bin-10.genome.CDS.10634 or FNEB6-bin-10.genome.CDS.8816)) or ((FNEB6-bin-10.genome.CDS.8817 or FNEB6-bin-10.genome.CDS.10635)) or ((FNEB6-bin-10.genome.CDS.9562 or FNEB6-bin-10.genome.CDS.12557))

327. thiol-containing-reductant:hydroperoxide oxidoreductase (rxn12013_c0), EC 1.11.1.15
   2 RSH + ROOH ⇌ H2O + Alcohol + R-S-S-R  (cytosol_0)
   Genes: FNEB6-bin-10.genome.CDS.4431

328. ATP:[protein]-L-tyrosine O-phosphotransferase (receptor-type) (rxn06181_c0), EC 2.7.10.1, 2.7.10.2, 2.7.12.1
   ATP + Protein tyrosine ⇌ ADP + Protein tyrosine phosphate  (cytosol_0)
   Genes: FNEB6-bin-10.genome.CDS.9402

329. Acetyl-CoA:maltose O-acetyltransferase (rxn01133_c0), EC 2.3.1.79
   Acetyl-CoA + Maltose → CoA + Acetyl-maltose  (cytosol_0)
   Genes: FNEB6-bin-10.genome.CDS.10184

330. aminopeptidase (rxn12643_c0), EC 3.4.13.18
   H2O + Ala-Leu → L-Alanine + L-Leucine  (cytosol_0)
   Genes: ((FNEB6-bin-10.genome.CDS.14179)) or ((FNEB6-bin-10.genome.CDS.12906)) or ((FNEB6-bin-10.genome.CDS.11292))

331. 3',5'-Cyclic-nucleotide 5'-nucleotidohydrolase (rxn02334_c0), EC 3.1.4.17
   H2O + 3',5'-Cyclic nucleotide ⇌ Nucleoside 5'-phosphate  (cytosol_0)
   Genes: FNEB6-bin-10.genome.CDS.9517 or FNEB6-bin-10.genome.CDS.13538 or FNEB6-bin-10.genome.CDS.12803 or FNEB6-bin-10.genome.CDS.9518

332. Secondary_alcohol:NAD+ oxidoreductase (rxn05872_c0), EC 1.1.1.1
   NAD + Secondary alcohol ⇌ NADH + H+ + Ketone  (cytosol_0)
   Genes: FNEB6-bin-10.genome.CDS.11496 or FNEB6-bin-10.genome.CDS.12899 or FNEB6-bin-10.genome.CDS.10654 or FNEB6-bin-10.genome.CDS.13084 or FNEB6-bin-10.genome.CDS.10044

333. acyl-CoA dehydrogenase (tetradecanoyl-CoA) (rxn10014_c0)
   NADH + H+ + (2E)-Tetradecenoyl-CoA → NAD + Myristoyl-CoA  (cytosol_0)
   Genes: FNEB6-bin-10.genome.CDS.11510 or FNEB6-bin-10.genome.CDS.11509 or FNEB6-bin-10.genome.CDS.13373

334. FACOAL170(anteiso) (rxn05251_c0), EC 6.2.1.3
   ATP + CoA + fa12 → PPi + AMP + fa12coa  (cytosol_0)
   Genes: FNEB6-bin-10.genome.CDS.9621 or FNEB6-bin-10.genome.CDS.11708 or FNEB6-bin-10.genome.CDS.9620 or FNEB6-bin-10.genome.CDS.13321 or FNEB6-bin-10.genome.CDS.9874 or FNEB6-bin-10.genome.CDS.11502 or FNEB6-bin-10.genome.CDS.13217 or FNEB6-bin-10.genome.CDS.11541 or FNEB6-bin-10.genome.CDS.7570 or FNEB6-bin-10.genome.CDS.8368 or FNEB6-bin-10.genome.CDS.12853 or FNEB6-bin-10.genome.CDS.8970 or FNEB6-bin-10.genome.CDS.9786 or FNEB6-bin-10.genome.CDS.11711 or FNEB6-bin-10.genome.CDS.11585 or FNEB6-bin-10.genome.CDS.9987 or FNEB6-bin-10.genome.CDS.14050 or FNEB6-bin-10.genome.CDS.9704 or FNEB6-bin-10.genome.CDS.12598 or FNEB6-bin-10.genome.CDS.11522 or FNEB6-bin-10.genome.CDS.13345 or FNEB6-bin-10.genome.CDS.9240 or FNEB6-bin-10.genome.CDS.8837 or FNEB6-bin-10.genome.CDS.9705

335. 2-octaprenyl-6-methoxyphenol hydroxylase (rxn12224_c0)
   O2 + 2-Octaprenyl-6-methoxyphenol → H2O + 2-Octaprenyl-6-methoxy-1,4-benzoquinone  (cytosol_0)
   Genes: FNEB6-bin-10.genome.CDS.10695

336. Protein biosynthesis (rxn13782_c0)
   → Protein biosynthesis  (cytosol_0)
   Genes: (FNEB6-bin-10.genome.CDS.9538) and (FNEB6-bin-10.genome.CDS.8392) and (FNEB6-bin-10.genome.CDS.7502) and (FNEB6-bin-10.genome.CDS.8400) and (FNEB6-bin-10.genome.CDS.8407) and (FNEB6-bin-10.genome.CDS.10724) and (FNEB6-bin-10.genome.CDS.10259) and (FNEB6-bin-10.genome.CDS.8405) and (FNEB6-bin-10.genome.CDS.10920) and (FNEB6-bin-10.genome.CDS.8401) and (FNEB6-bin-10.genome.CDS.10725) and (FNEB6-bin-10.genome.CDS.10794) and (FNEB6-bin-10.genome.CDS.8256 or FNEB6-bin-10.genome.CDS.8344) and (FNEB6-bin-10.genome.CDS.13812) and (FNEB6-bin-10.genome.CDS.11379) and (FNEB6-bin-10.genome.CDS.8395) and (FNEB6-bin-10.genome.CDS.12356) and (FNEB6-bin-10.genome.CDS.8389) and (FNEB6-bin-10.genome.CDS.8378) and (FNEB6-bin-10.genome.CDS.13933) and (FNEB6-bin-10.genome.CDS.8394) and (FNEB6-bin-10.genome.CDS.8409) and (FNEB6-bin-10.genome.CDS.8403) and (FNEB6-bin-10.genome.CDS.13639) and (FNEB6-bin-10.genome.CDS.13811) and (FNEB6-bin-10.genome.CDS.8393) and (FNEB6-bin-10.genome.CDS.9244) and (FNEB6-bin-10.genome.CDS.10180) and (FNEB6-bin-10.genome.CDS.13813) and (FNEB6-bin-10.genome.CDS.8408) and (FNEB6-bin-10.genome.CDS.8391) and (FNEB6-bin-10.genome.CDS.11090) and (FNEB6-bin-10.genome.CDS.8396) and (FNEB6-bin-10.genome.CDS.13816) and (FNEB6-bin-10.genome.CDS.8406) and (FNEB6-bin-10.genome.CDS.8390) and (FNEB6-bin-10.genome.CDS.8398) and (FNEB6-bin-10.genome.CDS.8415) and (FNEB6-bin-10.genome.CDS.8623) and (FNEB6-bin-10.genome.CDS.10832) and (FNEB6-bin-10.genome.CDS.13727) and (FNEB6-bin-10.genome.CDS.13248) and (FNEB6-bin-10.genome.CDS.8412) and (FNEB6-bin-10.genome.CDS.10538) and (FNEB6-bin-10.genome.CDS.12884) and (FNEB6-bin-10.genome.CDS.10374) and (FNEB6-bin-10.genome.CDS.10214) and (FNEB6-bin-10.genome.CDS.8386) and (FNEB6-bin-10.genome.CDS.8397) and (FNEB6-bin-10.genome.CDS.8619) and (FNEB6-bin-10.genome.CDS.9266) and (FNEB6-bin-10.genome.CDS.11037) and (FNEB6-bin-10.genome.CDS.12941) and (FNEB6-bin-10.genome.CDS.8413) and (FNEB6-bin-10.genome.CDS.8621) and (FNEB6-bin-10.genome.CDS.8586) and (FNEB6-bin-10.genome.CDS.10960) and (FNEB6-bin-10.genome.CDS.13703 or FNEB6-bin-10.genome.CDS.13269) and (FNEB6-bin-10.genome.CDS.9443 or FNEB6-bin-10.genome.CDS.7718) and (FNEB6-bin-10.genome.CDS.8385) and (FNEB6-bin-10.genome.CDS.10963) and (FNEB6-bin-10.genome.CDS.13640) and (FNEB6-bin-10.genome.CDS.13047) and (FNEB6-bin-10.genome.CDS.10573) and (FNEB6-bin-10.genome.CDS.8402) and (FNEB6-bin-10.genome.CDS.10862) and (FNEB6-bin-10.genome.CDS.8404) and (FNEB6-bin-10.genome.CDS.8399) and (FNEB6-bin-10.genome.CDS.7501) and (FNEB6-bin-10.genome.CDS.12881) and (FNEB6-bin-10.genome.CDS.8379) and (FNEB6-bin-10.genome.CDS.12883) and (FNEB6-bin-10.genome.CDS.13240) and (FNEB6-bin-10.genome.CDS.8376)

337. ATP:anthranilate N-adenylyltransferase (rxn00721_c0), EC 2.7.7.55
   ATP + Anthranilate ⇌ PPi + H+ + N-Adenylylanthranilate  (cytosol_0)
   Genes: FNEB6-bin-10.genome.CDS.9456

338. Octodecanoyl-ACP:NADP+ oxidoreductase (A-specific) (rxn05463_c0), EC 1.3.1.0
   NADPH + H+ + trans-Octodec-2-enoyl-ACP → NADP + Octodecanoyl-ACP  (cytosol_0)
   Genes: FNEB6-bin-10.genome.CDS.11783 or FNEB6-bin-10.genome.CDS.11531

339. rxn06752 (rxn06752_c0), EC 3.2.1.18
   H2O + GM2 ⇌ Neu5Ac + GA2  (cytosol_0)
   Genes: FNEB6-bin-10.genome.CDS.9041 or FNEB6-bin-10.genome.CDS.11042

340. rxn06394 (rxn06394_c0), EC 3.2.1.18
   Neu5Ac + LacCer ⇌ H2O + GM3  (cytosol_0)
   Genes: FNEB6-bin-10.genome.CDS.11042 or FNEB6-bin-10.genome.CDS.9041

341. rxn03467 (rxn03467_c0), EC 3.2.1.18
   H2O + GT1b ⇌ Neu5Ac + GD1b  (cytosol_0)
   Genes: FNEB6-bin-10.genome.CDS.9041 or FNEB6-bin-10.genome.CDS.11042

342. rxn06760 (rxn06760_c0), EC 3.2.1.18
   Neu5Ac + GM1 ⇌ H2O + GD1a  (cytosol_0)
   Genes: FNEB6-bin-10.genome.CDS.9041 or FNEB6-bin-10.genome.CDS.11042

343. rxn03185 (rxn03185_c0), EC 2.4.99.8
   CMP-N-acetylneuraminate + GD1a ⇌ CMP + H+ + GT1b  (cytosol_0)
   Genes: FNEB6-bin-10.genome.CDS.10922

344. rxn06759 (rxn06759_c0), EC 2.4.99.8
   CMP-N-acetylneuraminate + GM1 ⇌ CMP + H+ + GD1b  (cytosol_0)
   Genes: FNEB6-bin-10.genome.CDS.10922